One subsystem of Path2Models BMID000000140713, a genome-scale metabolic model of Desulfovibrio desulfuricans (strain ATCC 27774 / DSM 6949): 42 reactions and 35 genes.
The model assigns no subsystems; reactions are grouped by the KEGG pathway of their KEGG reaction, so a group may be only a fragment of its pathway. Arrows are two-way because the pipeline did not curate directions.

reaction | equation | compartment | EC | gene rule | PMID
ATP:UMP phosphotransferase | UDP + ADP ⇌ ATP + UMP(2-) | intracellular | 2.7.4.14, 2.7.4.22, 2.7.4.25, 2.7.4.4 | Ddes_0520 or Ddes_0760 | -
UMP:diphosphate phospho-alpha-D-ribosyltransferase | uracil + 5-phosphoribosyl diphosphate ⇌ diphosphate(3-) + UMP(2-) | intracellular | 2.4.2.9 | Ddes_0906 or Ddes_0996 | -
Orotidine-5'-phosphate:diphosphate phospho-alpha-D-ribosyl-transferase | orotate + 5-phosphoribosyl diphosphate ⇌ diphosphate(3-) + orotidine 5'-phosphate(3-) | intracellular | 2.4.2.10 | Ddes_0096 | -
orotidine-5'-phosphate carboxy-lyase (UMP-forming) | H(+) + orotidine 5'-phosphate(3-) ⇌ CO(2) + UMP(2-) | intracellular | 4.1.1.23 | Ddes_1407 | -
Uridine 5'-monophosphate phosphohydrolase | H2O + UMP(2-) ⇌ uridine + phosphate | intracellular | 3.1.3.1, 3.1.3.2, 3.1.3.25, 3.1.3.31, 3.1.3.5, 3.1.4.16 | Ddes_0130 | -
UDP-glucose glucophosphohydrolase | H2O + UDP-D-glucose(2-) ⇌ 2 H(+) + UMP(2-) + alpha-D-glucose 1-phosphate(2-) | intracellular | 3.6.1.45, 3.6.1.8, 3.6.1.9 | Ddes_0550 | -
Uridine triphosphate pyrophosphohydrolase | H(+) + diphosphate(3-) + UMP(2-) ⇌ UTP (3-) + H2O | intracellular | 3.1.3.31, 3.1.4.1, 3.6.1.19, 3.6.1.23, 3.6.1.8, 3.6.1.9 | Ddes_0550 or Ddes_1892 | -
UTP:RNA uridylyltransferase | diphosphate(3-) + A 3'-phosphopolynucleotide ⇌ UTP (3-) + A 3'-phosphopolynucleotide | intracellular | 2.7.7.48, 2.7.7.52, 2.7.7.6 | Ddes_0686 or Ddes_1636 or Ddes_1637 or Ddes_2161 | -
polyribonucleotide:phosphate uridylyltransferase | UDP + A 3'-phosphopolynucleotide ⇌ A 3'-phosphopolynucleotide + phosphate | intracellular | 2.7.7.8 | Ddes_0054 | -
CTP:RNA cytidylyltransferase (DNA-directed) | A 3'-phosphopolynucleotide + CTP(3-) ⇌ diphosphate(3-) + A 3'-phosphopolynucleotide | intracellular | 2.7.7.48, 2.7.7.6 | Ddes_0686 or Ddes_1636 or Ddes_1637 or Ddes_2161 | -
polyribonucleotide:phosphate cytidylyltransferase | CDP + A 3'-phosphopolynucleotide ⇌ A 3'-phosphopolynucleotide + phosphate | intracellular | 2.7.7.8 | Ddes_0054 | -
Deoxycytidine triphosphate:DNA deoxynucleotidyltransferase (DNA-directed) | diphosphate(3-) + DNA ⇌ dCTP(3-) + DNA | intracellular | 2.7.7.7 | Ddes_0004 or Ddes_1059 or Ddes_1233 or Ddes_1582 or Ddes_1624 or Ddes_2144 or Ddes_2267 | -
ATP:dCDP phosphotransferase | H(+) + ATP + dCDP ⇌ dCTP(3-) + ADP | intracellular | 2.7.4.6 | Ddes_0894 | -
deoxythymidine triphosphate:DNA deoxynucleotidyltransferase (DNA-directed) | diphosphate(3-) + DNA ⇌ dTTP(3-) + DNA | intracellular | 2.7.7.7 | Ddes_0004 or Ddes_1059 or Ddes_1233 or Ddes_1582 or Ddes_1624 or Ddes_2144 or Ddes_2267 | -
ATP:dTDP phosphotransferase | H(+) + dTDP + ATP ⇌ dTTP(3-) + ADP | intracellular | 2.7.4.6 | Ddes_0894 | -
CTP diphosphohydrolase (diphosphate-forming) | H2O + CTP(3-) ⇌ H(+) + diphosphate(3-) + CMP | intracellular | 3.6.1.-, 3.6.1.19, 3.6.1.8 | Ddes_0550 | -
dUTP nucleotidohydrolase | H2O + dUTP(3-) ⇌ H(+) + diphosphate(3-) + dUMP | intracellular | 3.6.1.19, 3.6.1.23 | Ddes_1892 | -
5,10-methylenetetrahydrofolate,NADPH:dUMP C-methyltransferase | H(+) + (6R)-5,10-methylenetetrahydrofolate + dUMP + NADPH ⇌ dTMP + NADP(+) + (6S)-5,6,7,8-tetrahydrofolate | intracellular | 2.1.1.148 | Ddes_0584 | -
ATP:dTMP phosphotransferase | dTDP + ADP ⇌ dTMP + ATP | intracellular | 2.7.4.12, 2.7.4.9 | Ddes_0128 | -
Thymidylate 5'-phosphohydrolase | H2O + dTMP ⇌ thymidine + phosphate | intracellular | 3.1.3.35, 3.1.3.5 | Ddes_0130 | -
NADPH:oxidized-thioredoxin oxidoreductase | H(+) + thioredoxin disulfide + NADPH ⇌ thioredoxin + NADP(+) | intracellular | 1.6.4.5, 1.8.1.9 | Ddes_0114 or Ddes_1200 | -
2'-Deoxyuridine 5'-diphosphate:oxidized-thioredoxin 2'-oxidoreductase | thioredoxin + UDP ⇌ thioredoxin disulfide + H2O + dUDP | intracellular | 1.17.4.1 | Ddes_1833 | -
ATP:dUDP phosphotransferase | H(+) + ATP + dUDP ⇌ dUTP(3-) + ADP | intracellular | 2.7.4.6 | Ddes_0894 | -
ATP:dUMP phosphotransferase | dUDP + ADP ⇌ dUMP + ATP | intracellular | 2.7.4.14, 2.7.4.22, 2.7.4.25, 2.7.4.4, 2.7.4.9, 2.7.4.- | Ddes_0128 | -
dCMP aminohydrolase | H(+) + H2O + dCMP(2-) ⇌ NH4(+) + dUMP | intracellular | 3.5.4.12, 3.5.4.14 | Ddes_1618 | -
UTP:ammonia ligase (ADP-forming) | 2 H(+) + CTP(3-) + ADP + phosphate ⇌ UTP (3-) + NH4(+) + ATP | intracellular | 6.3.4.2 | Ddes_0975 | -
ATP:UDP phosphotransferase | H(+) + UDP + ATP ⇌ UTP (3-) + ADP | intracellular | 2.7.4.6 | Ddes_0894 | -
UTP:L-glutamine amido-ligase (ADP-forming) | 2 H(+) + CTP(3-) + ADP + L-glutamate + phosphate ⇌ UTP (3-) + H2O + ATP + L-glutamine zwitterion | intracellular | 6.3.4.2 | Ddes_0975 | -
hydrogen-carbonate:L-glutamine amido-ligase (ADP-forming, carbamate-phosphorylating) | H2O + 2 ATP + L-glutamine zwitterion + bicarbonate ⇌ 2 H(+) + carbamoyl phosphate(2-) + 2 ADP + L-glutamate + phosphate | intracellular | 6.3.5.5 | Ddes_1096 or Ddes_1097 | -
carbamoyl-phosphate:L-aspartate carbamoyltransferase | H(+) + N-carbamoyl-L-aspartate(2-) + phosphate ⇌ carbamoyl phosphate(2-) + L-aspartate(1-) | intracellular | 2.1.3.2 | Ddes_1871 | -
2'-Deoxycytidine diphosphate:oxidized-thioredoxin 2'-oxidoreductase | thioredoxin + CDP ⇌ thioredoxin disulfide + H2O + dCDP | intracellular | 1.17.4.1 | Ddes_1833 | -
ATP:dCMP phosphotransferase | dCDP + ADP ⇌ dCMP(2-) + ATP | intracellular | 2.7.4.14, 2.7.4.25, 2.7.4.- | Ddes_0760 | -
2'-Deoxycytidine 5'-monophosphate phosphohydrolase | H2O + dCMP(2-) ⇌ 2'-deoxycytidine + phosphate | intracellular | 3.1.3.-, 3.1.3.5 | Ddes_0130 | -
dCDP nucleotidohydrolase | H2O + dCDP ⇌ H(+) + dCMP(2-) + phosphate | intracellular | 3.6.1.12, 3.6.1.15, 3.6.1.19, 3.6.1.6, 3.6.1.9 | Ddes_0760 | -
(S)-dihydroorotate:fumarate oxidoreductase | orotate + succinate(2-) ⇌ (S)-dihydroorotate + fumarate(2-) | intracellular | 1.3.98.1 | Ddes_2200 | -
(S)-dihydroorotate amidohydrolase | H2O + (S)-dihydroorotate ⇌ H(+) + N-carbamoyl-L-aspartate(2-) | intracellular | 3.5.2.3 | Ddes_1870 | -
(S)-dihydroorotate:quinone oxidoreductase | orotate + a quinol ⇌ a quinone + (S)-dihydroorotate | intracellular | 1.3.5.2 | Ddes_2200 | -
(S)-dihydroorotate:NAD+ oxidoreductase | H(+) + NADH(2-) + orotate ⇌ (S)-dihydroorotate + NAD(+) | intracellular | 1.3.1.14, 1.3.3.2, 1.3.99.11 | Ddes_2200 | -
ATP:CDP phosphotransferase | H(+) + CDP + ATP ⇌ CTP(3-) + ADP | intracellular | 2.7.4.3, 2.7.4.6 | Ddes_0894 | -
ATP:CMP phosphotransferase | CDP + ADP ⇌ ATP + CMP | intracellular | 2.7.4.14, 2.7.4.25, 2.7.4.3 | Ddes_0760 | -
Cytidine-5'-monophosphate phosphohydrolase | H2O + CMP ⇌ cytidine + phosphate | intracellular | 3.1.3.1, 3.1.3.2, 3.1.3.5 | Ddes_0130 | -
deoxyuridine:orthophosphate 2-deoxy-D-ribosyltransferase | 2'-deoxyuridine + phosphate ⇌ uracil + 2-deoxy-alpha-D-ribose 1-phosphate(2-) | intracellular | 2.4.2.1, 2.4.2.2, 2.4.2.23, 2.4.2.4 | Ddes_0461 | -

Subsystem: Pyrimidine metabolism